Reactions with no subsystem in Komagataella phaffii GS115 (part 101 of 128)
Subsystem of modelPP_Inulinase (edkerk/pcSecYeastSpecies), a genome-scale metabolic model of Komagataella phaffii GS115. It holds 18092 reactions and 849 genes.

15824. r_PAS_chr3_0434_peptide_translation
   2806 H2O + 1403 ATP + 1403 GTP + 30 L-Tyrosyl-tRNA(Tyr) + 46 L-Alanyl-tRNA(Ala) + 21 L-Arginyl-tRNA(Arg) + 44 L-Asparaginyl-tRNA(Asn) + 10 L-Cysteinyl-tRNA(Cys) + 23 L-Glutaminyl-tRNA(Gln) + 42 Glycyl-tRNA(Gly) + 9 L-Histidyl-tRNA(His) + 41 L-Isoleucyl-tRNA(Ile) + 76 L-Leucyl-tRNA(Leu) + 45 L-Lysine-tRNA (Lys) + 8 L-Methionyl-tRNA (Met) + 47 L-Phenylalanyl-tRNA(Phe) + 24 L-Prolyl-tRNA(Pro) + 72 L-Seryl-tRNA(Ser) + 40 L-Threonyl-tRNA(Thr) + 4 L-Tryptophanyl-tRNA(Trp) + 37 L-Valyl-tRNA(Val) + 44 L-Aspartyl-tRNA(Asp) + 38 L-Glutamyl-tRNA(Glu) → 2806 H+ + 2806 Phosphate + 1403 ADP + 1403 GDP + 30 tRNA(Tyr) + 46 tRNA(Ala) + 21 tRNA(Arg) + 44 tRNA(Asn) + 10 tRNA(Cys) + 23 tRNA(Gln) + 42 tRNA(Gly) + 9 tRNA(His) + 41 tRNA(Ile) + 76 tRNA(Leu) + 45 tRNA(Lys) + 8 tRNA(Met) + 47 tRNA(Phe) + 24 tRNA(Pro) + 72 tRNA(Ser) + 40 tRNA(Thr) + 4 tRNA(Trp) + 37 tRNA(Val) + 44 tRNA(Asp) + 38 tRNA (Glu) + PAS_chr3_0434_peptide  (cytoplasm)

15825. r_PAS_chr3_0440_peptide_translation
   2214 H2O + 1107 ATP + 1107 GTP + 15 L-Tyrosyl-tRNA(Tyr) + 47 L-Alanyl-tRNA(Ala) + 22 L-Arginyl-tRNA(Arg) + 24 L-Asparaginyl-tRNA(Asn) + 5 L-Cysteinyl-tRNA(Cys) + 20 L-Glutaminyl-tRNA(Gln) + 44 Glycyl-tRNA(Gly) + 12 L-Histidyl-tRNA(His) + 36 L-Isoleucyl-tRNA(Ile) + 51 L-Leucyl-tRNA(Leu) + 27 L-Lysine-tRNA (Lys) + 19 L-Methionyl-tRNA (Met) + 42 L-Phenylalanyl-tRNA(Phe) + 20 L-Prolyl-tRNA(Pro) + 34 L-Seryl-tRNA(Ser) + 25 L-Threonyl-tRNA(Thr) + 14 L-Tryptophanyl-tRNA(Trp) + 43 L-Valyl-tRNA(Val) + 31 L-Aspartyl-tRNA(Asp) + 22 L-Glutamyl-tRNA(Glu) → 2214 H+ + 2214 Phosphate + 1107 ADP + 1107 GDP + 15 tRNA(Tyr) + 47 tRNA(Ala) + 22 tRNA(Arg) + 24 tRNA(Asn) + 5 tRNA(Cys) + 20 tRNA(Gln) + 44 tRNA(Gly) + 12 tRNA(His) + 36 tRNA(Ile) + 51 tRNA(Leu) + 27 tRNA(Lys) + 19 tRNA(Met) + 42 tRNA(Phe) + 20 tRNA(Pro) + 34 tRNA(Ser) + 25 tRNA(Thr) + 14 tRNA(Trp) + 43 tRNA(Val) + 31 tRNA(Asp) + 22 tRNA (Glu) + PAS_chr3_0440_peptide  (cytoplasm)

15826. r_PAS_chr3_0446_peptide_translation
   1422 H2O + 711 ATP + 711 GTP + 9 L-Tyrosyl-tRNA(Tyr) + 31 L-Alanyl-tRNA(Ala) + 10 L-Arginyl-tRNA(Arg) + 19 L-Asparaginyl-tRNA(Asn) + L-Cysteinyl-tRNA(Cys) + 11 L-Glutaminyl-tRNA(Gln) + 14 Glycyl-tRNA(Gly) + 7 L-Histidyl-tRNA(His) + 20 L-Isoleucyl-tRNA(Ile) + 35 L-Leucyl-tRNA(Leu) + 33 L-Lysine-tRNA (Lys) + 3 L-Methionyl-tRNA (Met) + 13 L-Phenylalanyl-tRNA(Phe) + 18 L-Prolyl-tRNA(Pro) + 24 L-Seryl-tRNA(Ser) + 21 L-Threonyl-tRNA(Thr) + 3 L-Tryptophanyl-tRNA(Trp) + 36 L-Valyl-tRNA(Val) + 26 L-Aspartyl-tRNA(Asp) + 21 L-Glutamyl-tRNA(Glu) → 1422 H+ + 1422 Phosphate + 711 ADP + 711 GDP + 9 tRNA(Tyr) + 31 tRNA(Ala) + 10 tRNA(Arg) + 19 tRNA(Asn) + tRNA(Cys) + 11 tRNA(Gln) + 14 tRNA(Gly) + 7 tRNA(His) + 20 tRNA(Ile) + 35 tRNA(Leu) + 33 tRNA(Lys) + 3 tRNA(Met) + 13 tRNA(Phe) + 18 tRNA(Pro) + 24 tRNA(Ser) + 21 tRNA(Thr) + 3 tRNA(Trp) + 36 tRNA(Val) + 26 tRNA(Asp) + 21 tRNA (Glu) + PAS_chr3_0446_peptide  (cytoplasm)

15827. r_PAS_chr3_0447_peptide_translation
   1422 H2O + 711 ATP + 711 GTP + 9 L-Tyrosyl-tRNA(Tyr) + 29 L-Alanyl-tRNA(Ala) + 13 L-Arginyl-tRNA(Arg) + 19 L-Asparaginyl-tRNA(Asn) + 10 L-Glutaminyl-tRNA(Gln) + 12 Glycyl-tRNA(Gly) + 6 L-Histidyl-tRNA(His) + 19 L-Isoleucyl-tRNA(Ile) + 37 L-Leucyl-tRNA(Leu) + 31 L-Lysine-tRNA (Lys) + 3 L-Methionyl-tRNA (Met) + 17 L-Phenylalanyl-tRNA(Phe) + 19 L-Prolyl-tRNA(Pro) + 26 L-Seryl-tRNA(Ser) + 19 L-Threonyl-tRNA(Thr) + 3 L-Tryptophanyl-tRNA(Trp) + 34 L-Valyl-tRNA(Val) + 26 L-Aspartyl-tRNA(Asp) + 23 L-Glutamyl-tRNA(Glu) → 1422 H+ + 1422 Phosphate + 711 ADP + 711 GDP + 9 tRNA(Tyr) + 29 tRNA(Ala) + 13 tRNA(Arg) + 19 tRNA(Asn) + 10 tRNA(Gln) + 12 tRNA(Gly) + 6 tRNA(His) + 19 tRNA(Ile) + 37 tRNA(Leu) + 31 tRNA(Lys) + 3 tRNA(Met) + 17 tRNA(Phe) + 19 tRNA(Pro) + 26 tRNA(Ser) + 19 tRNA(Thr) + 3 tRNA(Trp) + 34 tRNA(Val) + 26 tRNA(Asp) + 23 tRNA (Glu) + PAS_chr3_0447_peptide  (cytoplasm)

15828. r_PAS_chr3_0448_peptide_translation
   1422 H2O + 711 ATP + 711 GTP + 8 L-Tyrosyl-tRNA(Tyr) + 29 L-Alanyl-tRNA(Ala) + 13 L-Arginyl-tRNA(Arg) + 19 L-Asparaginyl-tRNA(Asn) + L-Cysteinyl-tRNA(Cys) + 11 L-Glutaminyl-tRNA(Gln) + 15 Glycyl-tRNA(Gly) + 6 L-Histidyl-tRNA(His) + 15 L-Isoleucyl-tRNA(Ile) + 37 L-Leucyl-tRNA(Leu) + 30 L-Lysine-tRNA (Lys) + 4 L-Methionyl-tRNA (Met) + 16 L-Phenylalanyl-tRNA(Phe) + 19 L-Prolyl-tRNA(Pro) + 22 L-Seryl-tRNA(Ser) + 22 L-Threonyl-tRNA(Thr) + 3 L-Tryptophanyl-tRNA(Trp) + 37 L-Valyl-tRNA(Val) + 28 L-Aspartyl-tRNA(Asp) + 20 L-Glutamyl-tRNA(Glu) → 1422 H+ + 1422 Phosphate + 711 ADP + 711 GDP + 8 tRNA(Tyr) + 29 tRNA(Ala) + 13 tRNA(Arg) + 19 tRNA(Asn) + tRNA(Cys) + 11 tRNA(Gln) + 15 tRNA(Gly) + 6 tRNA(His) + 15 tRNA(Ile) + 37 tRNA(Leu) + 30 tRNA(Lys) + 4 tRNA(Met) + 16 tRNA(Phe) + 19 tRNA(Pro) + 22 tRNA(Ser) + 22 tRNA(Thr) + 3 tRNA(Trp) + 37 tRNA(Val) + 28 tRNA(Asp) + 20 tRNA (Glu) + PAS_chr3_0448_peptide  (cytoplasm)

15829. r_PAS_chr3_0449_peptide_translation
   1422 H2O + 711 ATP + 711 GTP + 9 L-Tyrosyl-tRNA(Tyr) + 28 L-Alanyl-tRNA(Ala) + 11 L-Arginyl-tRNA(Arg) + 20 L-Asparaginyl-tRNA(Asn) + 11 L-Glutaminyl-tRNA(Gln) + 15 Glycyl-tRNA(Gly) + 7 L-Histidyl-tRNA(His) + 19 L-Isoleucyl-tRNA(Ile) + 34 L-Leucyl-tRNA(Leu) + 32 L-Lysine-tRNA (Lys) + 2 L-Methionyl-tRNA (Met) + 16 L-Phenylalanyl-tRNA(Phe) + 17 L-Prolyl-tRNA(Pro) + 28 L-Seryl-tRNA(Ser) + 20 L-Threonyl-tRNA(Thr) + 3 L-Tryptophanyl-tRNA(Trp) + 36 L-Valyl-tRNA(Val) + 25 L-Aspartyl-tRNA(Asp) + 22 L-Glutamyl-tRNA(Glu) → 1422 H+ + 1422 Phosphate + 711 ADP + 711 GDP + 9 tRNA(Tyr) + 28 tRNA(Ala) + 11 tRNA(Arg) + 20 tRNA(Asn) + 11 tRNA(Gln) + 15 tRNA(Gly) + 7 tRNA(His) + 19 tRNA(Ile) + 34 tRNA(Leu) + 32 tRNA(Lys) + 2 tRNA(Met) + 16 tRNA(Phe) + 17 tRNA(Pro) + 28 tRNA(Ser) + 20 tRNA(Thr) + 3 tRNA(Trp) + 36 tRNA(Val) + 25 tRNA(Asp) + 22 tRNA (Glu) + PAS_chr3_0449_peptide  (cytoplasm)

15830. r_PAS_chr3_0454_peptide_translation
   1154 H2O + 577 ATP + 577 GTP + 14 L-Tyrosyl-tRNA(Tyr) + 18 L-Alanyl-tRNA(Ala) + 7 L-Arginyl-tRNA(Arg) + 16 L-Asparaginyl-tRNA(Asn) + 5 L-Cysteinyl-tRNA(Cys) + 9 L-Glutaminyl-tRNA(Gln) + 10 Glycyl-tRNA(Gly) + 6 L-Histidyl-tRNA(His) + 23 L-Isoleucyl-tRNA(Ile) + 40 L-Leucyl-tRNA(Leu) + 12 L-Lysine-tRNA (Lys) + 6 L-Methionyl-tRNA (Met) + 19 L-Phenylalanyl-tRNA(Phe) + 9 L-Prolyl-tRNA(Pro) + 32 L-Seryl-tRNA(Ser) + 14 L-Threonyl-tRNA(Thr) + 8 L-Tryptophanyl-tRNA(Trp) + 27 L-Valyl-tRNA(Val) + 8 L-Aspartyl-tRNA(Asp) + 5 L-Glutamyl-tRNA(Glu) → 1154 H+ + 1154 Phosphate + 577 ADP + 577 GDP + 14 tRNA(Tyr) + 18 tRNA(Ala) + 7 tRNA(Arg) + 16 tRNA(Asn) + 5 tRNA(Cys) + 9 tRNA(Gln) + 10 tRNA(Gly) + 6 tRNA(His) + 23 tRNA(Ile) + 40 tRNA(Leu) + 12 tRNA(Lys) + 6 tRNA(Met) + 19 tRNA(Phe) + 9 tRNA(Pro) + 32 tRNA(Ser) + 14 tRNA(Thr) + 8 tRNA(Trp) + 27 tRNA(Val) + 8 tRNA(Asp) + 5 tRNA (Glu) + PAS_chr3_0454_peptide  (cytoplasm)

15831. r_PAS_chr3_0456_peptide_translation
   2246 H2O + 1123 ATP + 1123 GTP + 13 L-Tyrosyl-tRNA(Tyr) + 55 L-Alanyl-tRNA(Ala) + 13 L-Arginyl-tRNA(Arg) + 33 L-Asparaginyl-tRNA(Asn) + 23 L-Glutaminyl-tRNA(Gln) + 38 Glycyl-tRNA(Gly) + 19 L-Histidyl-tRNA(His) + 26 L-Isoleucyl-tRNA(Ile) + 48 L-Leucyl-tRNA(Leu) + 38 L-Lysine-tRNA (Lys) + 9 L-Methionyl-tRNA (Met) + 40 L-Phenylalanyl-tRNA(Phe) + 19 L-Prolyl-tRNA(Pro) + 38 L-Seryl-tRNA(Ser) + 39 L-Threonyl-tRNA(Thr) + 8 L-Tryptophanyl-tRNA(Trp) + 38 L-Valyl-tRNA(Val) + 27 L-Aspartyl-tRNA(Asp) + 37 L-Glutamyl-tRNA(Glu) → 2246 H+ + 2246 Phosphate + 1123 ADP + 1123 GDP + 13 tRNA(Tyr) + 55 tRNA(Ala) + 13 tRNA(Arg) + 33 tRNA(Asn) + 23 tRNA(Gln) + 38 tRNA(Gly) + 19 tRNA(His) + 26 tRNA(Ile) + 48 tRNA(Leu) + 38 tRNA(Lys) + 9 tRNA(Met) + 40 tRNA(Phe) + 19 tRNA(Pro) + 38 tRNA(Ser) + 39 tRNA(Thr) + 8 tRNA(Trp) + 38 tRNA(Val) + 27 tRNA(Asp) + 37 tRNA (Glu) + PAS_chr3_0456_peptide  (cytoplasm)

15832. r_PAS_chr3_0460_peptide_translation
   934 H2O + 467 ATP + 467 GTP + 4 L-Tyrosyl-tRNA(Tyr) + 26 L-Alanyl-tRNA(Ala) + 9 L-Arginyl-tRNA(Arg) + 9 L-Asparaginyl-tRNA(Asn) + L-Cysteinyl-tRNA(Cys) + 21 L-Glutaminyl-tRNA(Gln) + 9 Glycyl-tRNA(Gly) + L-Histidyl-tRNA(His) + 14 L-Isoleucyl-tRNA(Ile) + 24 L-Leucyl-tRNA(Leu) + 17 L-Lysine-tRNA (Lys) + 2 L-Methionyl-tRNA (Met) + 7 L-Phenylalanyl-tRNA(Phe) + 5 L-Prolyl-tRNA(Pro) + 23 L-Seryl-tRNA(Ser) + 11 L-Threonyl-tRNA(Thr) + 2 L-Tryptophanyl-tRNA(Trp) + 25 L-Valyl-tRNA(Val) + 7 L-Aspartyl-tRNA(Asp) + 16 L-Glutamyl-tRNA(Glu) → 934 H+ + 934 Phosphate + 467 ADP + 467 GDP + 4 tRNA(Tyr) + 26 tRNA(Ala) + 9 tRNA(Arg) + 9 tRNA(Asn) + tRNA(Cys) + 21 tRNA(Gln) + 9 tRNA(Gly) + tRNA(His) + 14 tRNA(Ile) + 24 tRNA(Leu) + 17 tRNA(Lys) + 2 tRNA(Met) + 7 tRNA(Phe) + 5 tRNA(Pro) + 23 tRNA(Ser) + 11 tRNA(Thr) + 2 tRNA(Trp) + 25 tRNA(Val) + 7 tRNA(Asp) + 16 tRNA (Glu) + PAS_chr3_0460_peptide  (cytoplasm)

15833. r_PAS_chr3_0462_peptide_translation
   3930 H2O + 1965 ATP + 1965 GTP + 35 L-Tyrosyl-tRNA(Tyr) + 67 L-Alanyl-tRNA(Ala) + 39 L-Arginyl-tRNA(Arg) + 44 L-Asparaginyl-tRNA(Asn) + 6 L-Cysteinyl-tRNA(Cys) + 26 L-Glutaminyl-tRNA(Gln) + 81 Glycyl-tRNA(Gly) + 20 L-Histidyl-tRNA(His) + 66 L-Isoleucyl-tRNA(Ile) + 76 L-Leucyl-tRNA(Leu) + 83 L-Lysine-tRNA (Lys) + 11 L-Methionyl-tRNA (Met) + 46 L-Phenylalanyl-tRNA(Phe) + 36 L-Prolyl-tRNA(Pro) + 63 L-Seryl-tRNA(Ser) + 51 L-Threonyl-tRNA(Thr) + 9 L-Tryptophanyl-tRNA(Trp) + 76 L-Valyl-tRNA(Val) + 66 L-Aspartyl-tRNA(Asp) + 81 L-Glutamyl-tRNA(Glu) → 3930 H+ + 3930 Phosphate + 1965 ADP + 1965 GDP + 35 tRNA(Tyr) + 67 tRNA(Ala) + 39 tRNA(Arg) + 44 tRNA(Asn) + 6 tRNA(Cys) + 26 tRNA(Gln) + 81 tRNA(Gly) + 20 tRNA(His) + 66 tRNA(Ile) + 76 tRNA(Leu) + 83 tRNA(Lys) + 11 tRNA(Met) + 46 tRNA(Phe) + 36 tRNA(Pro) + 63 tRNA(Ser) + 51 tRNA(Thr) + 9 tRNA(Trp) + 76 tRNA(Val) + 66 tRNA(Asp) + 81 tRNA (Glu) + PAS_chr3_0462_peptide  (cytoplasm)

15834. r_PAS_chr3_0467_peptide_translation
   2110 H2O + 1055 ATP + 1055 GTP + 29 L-Tyrosyl-tRNA(Tyr) + 25 L-Alanyl-tRNA(Ala) + 24 L-Arginyl-tRNA(Arg) + 21 L-Asparaginyl-tRNA(Asn) + 3 L-Cysteinyl-tRNA(Cys) + 19 L-Glutaminyl-tRNA(Gln) + 22 Glycyl-tRNA(Gly) + 10 L-Histidyl-tRNA(His) + 35 L-Isoleucyl-tRNA(Ile) + 69 L-Leucyl-tRNA(Leu) + 34 L-Lysine-tRNA (Lys) + 26 L-Methionyl-tRNA (Met) + 42 L-Phenylalanyl-tRNA(Phe) + 17 L-Prolyl-tRNA(Pro) + 40 L-Seryl-tRNA(Ser) + 26 L-Threonyl-tRNA(Thr) + 14 L-Tryptophanyl-tRNA(Trp) + 26 L-Valyl-tRNA(Val) + 20 L-Aspartyl-tRNA(Asp) + 25 L-Glutamyl-tRNA(Glu) → 2110 H+ + 2110 Phosphate + 1055 ADP + 1055 GDP + 29 tRNA(Tyr) + 25 tRNA(Ala) + 24 tRNA(Arg) + 21 tRNA(Asn) + 3 tRNA(Cys) + 19 tRNA(Gln) + 22 tRNA(Gly) + 10 tRNA(His) + 35 tRNA(Ile) + 69 tRNA(Leu) + 34 tRNA(Lys) + 26 tRNA(Met) + 42 tRNA(Phe) + 17 tRNA(Pro) + 40 tRNA(Ser) + 26 tRNA(Thr) + 14 tRNA(Trp) + 26 tRNA(Val) + 20 tRNA(Asp) + 25 tRNA (Glu) + PAS_chr3_0467_peptide  (cytoplasm)

15835. r_PAS_chr3_0471_peptide_translation
   1430 H2O + 715 ATP + 715 GTP + 4 L-Tyrosyl-tRNA(Tyr) + 24 L-Alanyl-tRNA(Ala) + 19 L-Arginyl-tRNA(Arg) + 11 L-Asparaginyl-tRNA(Asn) + 10 L-Cysteinyl-tRNA(Cys) + 11 L-Glutaminyl-tRNA(Gln) + 30 Glycyl-tRNA(Gly) + 5 L-Histidyl-tRNA(His) + 27 L-Isoleucyl-tRNA(Ile) + 33 L-Leucyl-tRNA(Leu) + 23 L-Lysine-tRNA (Lys) + 6 L-Methionyl-tRNA (Met) + 12 L-Phenylalanyl-tRNA(Phe) + 20 L-Prolyl-tRNA(Pro) + 27 L-Seryl-tRNA(Ser) + 11 L-Threonyl-tRNA(Thr) + 2 L-Tryptophanyl-tRNA(Trp) + 33 L-Valyl-tRNA(Val) + 20 L-Aspartyl-tRNA(Asp) + 29 L-Glutamyl-tRNA(Glu) → 1430 H+ + 1430 Phosphate + 715 ADP + 715 GDP + 4 tRNA(Tyr) + 24 tRNA(Ala) + 19 tRNA(Arg) + 11 tRNA(Asn) + 10 tRNA(Cys) + 11 tRNA(Gln) + 30 tRNA(Gly) + 5 tRNA(His) + 27 tRNA(Ile) + 33 tRNA(Leu) + 23 tRNA(Lys) + 6 tRNA(Met) + 12 tRNA(Phe) + 20 tRNA(Pro) + 27 tRNA(Ser) + 11 tRNA(Thr) + 2 tRNA(Trp) + 33 tRNA(Val) + 20 tRNA(Asp) + 29 tRNA (Glu) + PAS_chr3_0471_peptide  (cytoplasm)

15836. r_PAS_chr3_0482_peptide_translation
   2046 H2O + 1023 ATP + 1023 GTP + 23 L-Tyrosyl-tRNA(Tyr) + 32 L-Alanyl-tRNA(Ala) + 21 L-Arginyl-tRNA(Arg) + 21 L-Asparaginyl-tRNA(Asn) + 11 L-Cysteinyl-tRNA(Cys) + 22 L-Glutaminyl-tRNA(Gln) + 32 Glycyl-tRNA(Gly) + 8 L-Histidyl-tRNA(His) + 43 L-Isoleucyl-tRNA(Ile) + 54 L-Leucyl-tRNA(Leu) + 36 L-Lysine-tRNA (Lys) + 8 L-Methionyl-tRNA (Met) + 18 L-Phenylalanyl-tRNA(Phe) + 33 L-Prolyl-tRNA(Pro) + 31 L-Seryl-tRNA(Ser) + 31 L-Threonyl-tRNA(Thr) + 3 L-Tryptophanyl-tRNA(Trp) + 27 L-Valyl-tRNA(Val) + 27 L-Aspartyl-tRNA(Asp) + 30 L-Glutamyl-tRNA(Glu) → 2046 H+ + 2046 Phosphate + 1023 ADP + 1023 GDP + 23 tRNA(Tyr) + 32 tRNA(Ala) + 21 tRNA(Arg) + 21 tRNA(Asn) + 11 tRNA(Cys) + 22 tRNA(Gln) + 32 tRNA(Gly) + 8 tRNA(His) + 43 tRNA(Ile) + 54 tRNA(Leu) + 36 tRNA(Lys) + 8 tRNA(Met) + 18 tRNA(Phe) + 33 tRNA(Pro) + 31 tRNA(Ser) + 31 tRNA(Thr) + 3 tRNA(Trp) + 27 tRNA(Val) + 27 tRNA(Asp) + 30 tRNA (Glu) + PAS_chr3_0482_peptide  (cytoplasm)

15837. r_PAS_chr3_0489_peptide_translation
   3418 H2O + 1709 ATP + 1709 GTP + 43 L-Tyrosyl-tRNA(Tyr) + 55 L-Alanyl-tRNA(Ala) + 32 L-Arginyl-tRNA(Arg) + 30 L-Asparaginyl-tRNA(Asn) + 7 L-Cysteinyl-tRNA(Cys) + 17 L-Glutaminyl-tRNA(Gln) + 57 Glycyl-tRNA(Gly) + 21 L-Histidyl-tRNA(His) + 69 L-Isoleucyl-tRNA(Ile) + 73 L-Leucyl-tRNA(Leu) + 49 L-Lysine-tRNA (Lys) + 14 L-Methionyl-tRNA (Met) + 50 L-Phenylalanyl-tRNA(Phe) + 44 L-Prolyl-tRNA(Pro) + 74 L-Seryl-tRNA(Ser) + 45 L-Threonyl-tRNA(Thr) + 15 L-Tryptophanyl-tRNA(Trp) + 73 L-Valyl-tRNA(Val) + 45 L-Aspartyl-tRNA(Asp) + 41 L-Glutamyl-tRNA(Glu) → 3418 H+ + 3418 Phosphate + 1709 ADP + 1709 GDP + 43 tRNA(Tyr) + 55 tRNA(Ala) + 32 tRNA(Arg) + 30 tRNA(Asn) + 7 tRNA(Cys) + 17 tRNA(Gln) + 57 tRNA(Gly) + 21 tRNA(His) + 69 tRNA(Ile) + 73 tRNA(Leu) + 49 tRNA(Lys) + 14 tRNA(Met) + 50 tRNA(Phe) + 44 tRNA(Pro) + 74 tRNA(Ser) + 45 tRNA(Thr) + 15 tRNA(Trp) + 73 tRNA(Val) + 45 tRNA(Asp) + 41 tRNA (Glu) + PAS_chr3_0489_peptide  (cytoplasm)

15838. r_PAS_chr3_0495_peptide_translation
   3262 H2O + 1631 ATP + 1631 GTP + 24 L-Tyrosyl-tRNA(Tyr) + 62 L-Alanyl-tRNA(Ala) + 22 L-Arginyl-tRNA(Arg) + 28 L-Asparaginyl-tRNA(Asn) + 7 L-Cysteinyl-tRNA(Cys) + 24 L-Glutaminyl-tRNA(Gln) + 38 Glycyl-tRNA(Gly) + 11 L-Histidyl-tRNA(His) + 83 L-Isoleucyl-tRNA(Ile) + 101 L-Leucyl-tRNA(Leu) + 46 L-Lysine-tRNA (Lys) + 20 L-Methionyl-tRNA (Met) + 41 L-Phenylalanyl-tRNA(Phe) + 37 L-Prolyl-tRNA(Pro) + 80 L-Seryl-tRNA(Ser) + 46 L-Threonyl-tRNA(Thr) + 13 L-Tryptophanyl-tRNA(Trp) + 59 L-Valyl-tRNA(Val) + 37 L-Aspartyl-tRNA(Asp) + 36 L-Glutamyl-tRNA(Glu) → 3262 H+ + 3262 Phosphate + 1631 ADP + 1631 GDP + 24 tRNA(Tyr) + 62 tRNA(Ala) + 22 tRNA(Arg) + 28 tRNA(Asn) + 7 tRNA(Cys) + 24 tRNA(Gln) + 38 tRNA(Gly) + 11 tRNA(His) + 83 tRNA(Ile) + 101 tRNA(Leu) + 46 tRNA(Lys) + 20 tRNA(Met) + 41 tRNA(Phe) + 37 tRNA(Pro) + 80 tRNA(Ser) + 46 tRNA(Thr) + 13 tRNA(Trp) + 59 tRNA(Val) + 37 tRNA(Asp) + 36 tRNA (Glu) + PAS_chr3_0495_peptide  (cytoplasm)

15839. r_PAS_chr3_0506_peptide_translation
   6186 H2O + 3093 ATP + 3093 GTP + 44 L-Tyrosyl-tRNA(Tyr) + 107 L-Alanyl-tRNA(Ala) + 61 L-Arginyl-tRNA(Arg) + 67 L-Asparaginyl-tRNA(Asn) + 17 L-Cysteinyl-tRNA(Cys) + 37 L-Glutaminyl-tRNA(Gln) + 114 Glycyl-tRNA(Gly) + 39 L-Histidyl-tRNA(His) + 110 L-Isoleucyl-tRNA(Ile) + 146 L-Leucyl-tRNA(Leu) + 111 L-Lysine-tRNA (Lys) + 30 L-Methionyl-tRNA (Met) + 62 L-Phenylalanyl-tRNA(Phe) + 61 L-Prolyl-tRNA(Pro) + 119 L-Seryl-tRNA(Ser) + 100 L-Threonyl-tRNA(Thr) + 13 L-Tryptophanyl-tRNA(Trp) + 123 L-Valyl-tRNA(Val) + 92 L-Aspartyl-tRNA(Asp) + 93 L-Glutamyl-tRNA(Glu) → 6186 H+ + 6186 Phosphate + 3093 ADP + 3093 GDP + 44 tRNA(Tyr) + 107 tRNA(Ala) + 61 tRNA(Arg) + 67 tRNA(Asn) + 17 tRNA(Cys) + 37 tRNA(Gln) + 114 tRNA(Gly) + 39 tRNA(His) + 110 tRNA(Ile) + 146 tRNA(Leu) + 111 tRNA(Lys) + 30 tRNA(Met) + 62 tRNA(Phe) + 61 tRNA(Pro) + 119 tRNA(Ser) + 100 tRNA(Thr) + 13 tRNA(Trp) + 123 tRNA(Val) + 92 tRNA(Asp) + 93 tRNA (Glu) + PAS_chr3_0506_peptide  (cytoplasm)

15840. r_PAS_chr3_0507_peptide_translation
   2118 H2O + 1059 ATP + 1059 GTP + 22 L-Tyrosyl-tRNA(Tyr) + 41 L-Alanyl-tRNA(Ala) + 18 L-Arginyl-tRNA(Arg) + 19 L-Asparaginyl-tRNA(Asn) + 9 L-Cysteinyl-tRNA(Cys) + 16 L-Glutaminyl-tRNA(Gln) + 21 Glycyl-tRNA(Gly) + 9 L-Histidyl-tRNA(His) + 45 L-Isoleucyl-tRNA(Ile) + 37 L-Leucyl-tRNA(Leu) + 43 L-Lysine-tRNA (Lys) + 20 L-Methionyl-tRNA (Met) + 28 L-Phenylalanyl-tRNA(Phe) + 30 L-Prolyl-tRNA(Pro) + 35 L-Seryl-tRNA(Ser) + 23 L-Threonyl-tRNA(Thr) + 10 L-Tryptophanyl-tRNA(Trp) + 37 L-Valyl-tRNA(Val) + 35 L-Aspartyl-tRNA(Asp) + 31 L-Glutamyl-tRNA(Glu) → 2118 H+ + 2118 Phosphate + 1059 ADP + 1059 GDP + 22 tRNA(Tyr) + 41 tRNA(Ala) + 18 tRNA(Arg) + 19 tRNA(Asn) + 9 tRNA(Cys) + 16 tRNA(Gln) + 21 tRNA(Gly) + 9 tRNA(His) + 45 tRNA(Ile) + 37 tRNA(Leu) + 43 tRNA(Lys) + 20 tRNA(Met) + 28 tRNA(Phe) + 30 tRNA(Pro) + 35 tRNA(Ser) + 23 tRNA(Thr) + 10 tRNA(Trp) + 37 tRNA(Val) + 35 tRNA(Asp) + 31 tRNA (Glu) + PAS_chr3_0507_peptide  (cytoplasm)

15841. r_PAS_chr3_0510_peptide_translation
   2238 H2O + 1119 ATP + 1119 GTP + 20 L-Tyrosyl-tRNA(Tyr) + 26 L-Alanyl-tRNA(Ala) + 34 L-Arginyl-tRNA(Arg) + 31 L-Asparaginyl-tRNA(Asn) + 3 L-Cysteinyl-tRNA(Cys) + 30 L-Glutaminyl-tRNA(Gln) + 19 Glycyl-tRNA(Gly) + 14 L-Histidyl-tRNA(His) + 33 L-Isoleucyl-tRNA(Ile) + 51 L-Leucyl-tRNA(Leu) + 56 L-Lysine-tRNA (Lys) + 9 L-Methionyl-tRNA (Met) + 14 L-Phenylalanyl-tRNA(Phe) + 20 L-Prolyl-tRNA(Pro) + 53 L-Seryl-tRNA(Ser) + 31 L-Threonyl-tRNA(Thr) + L-Tryptophanyl-tRNA(Trp) + 14 L-Valyl-tRNA(Val) + 40 L-Aspartyl-tRNA(Asp) + 60 L-Glutamyl-tRNA(Glu) → 2238 H+ + 2238 Phosphate + 1119 ADP + 1119 GDP + 20 tRNA(Tyr) + 26 tRNA(Ala) + 34 tRNA(Arg) + 31 tRNA(Asn) + 3 tRNA(Cys) + 30 tRNA(Gln) + 19 tRNA(Gly) + 14 tRNA(His) + 33 tRNA(Ile) + 51 tRNA(Leu) + 56 tRNA(Lys) + 9 tRNA(Met) + 14 tRNA(Phe) + 20 tRNA(Pro) + 53 tRNA(Ser) + 31 tRNA(Thr) + tRNA(Trp) + 14 tRNA(Val) + 40 tRNA(Asp) + 60 tRNA (Glu) + PAS_chr3_0510_peptide  (cytoplasm)

15842. r_PAS_chr3_0511_peptide_translation
   2170 H2O + 1085 ATP + 1085 GTP + 22 L-Tyrosyl-tRNA(Tyr) + 47 L-Alanyl-tRNA(Ala) + 12 L-Arginyl-tRNA(Arg) + 19 L-Asparaginyl-tRNA(Asn) + 15 L-Cysteinyl-tRNA(Cys) + 11 L-Glutaminyl-tRNA(Gln) + 36 Glycyl-tRNA(Gly) + 9 L-Histidyl-tRNA(His) + 44 L-Isoleucyl-tRNA(Ile) + 51 L-Leucyl-tRNA(Leu) + 20 L-Lysine-tRNA (Lys) + 13 L-Methionyl-tRNA (Met) + 48 L-Phenylalanyl-tRNA(Phe) + 18 L-Prolyl-tRNA(Pro) + 58 L-Seryl-tRNA(Ser) + 31 L-Threonyl-tRNA(Thr) + 12 L-Tryptophanyl-tRNA(Trp) + 40 L-Valyl-tRNA(Val) + 20 L-Aspartyl-tRNA(Asp) + 16 L-Glutamyl-tRNA(Glu) → 2170 H+ + 2170 Phosphate + 1085 ADP + 1085 GDP + 22 tRNA(Tyr) + 47 tRNA(Ala) + 12 tRNA(Arg) + 19 tRNA(Asn) + 15 tRNA(Cys) + 11 tRNA(Gln) + 36 tRNA(Gly) + 9 tRNA(His) + 44 tRNA(Ile) + 51 tRNA(Leu) + 20 tRNA(Lys) + 13 tRNA(Met) + 48 tRNA(Phe) + 18 tRNA(Pro) + 58 tRNA(Ser) + 31 tRNA(Thr) + 12 tRNA(Trp) + 40 tRNA(Val) + 20 tRNA(Asp) + 16 tRNA (Glu) + PAS_chr3_0511_peptide  (cytoplasm)

15843. r_PAS_chr3_0512_peptide_translation
   3106 H2O + 1553 ATP + 1553 GTP + 28 L-Tyrosyl-tRNA(Tyr) + 32 L-Alanyl-tRNA(Ala) + 28 L-Arginyl-tRNA(Arg) + 37 L-Asparaginyl-tRNA(Asn) + 3 L-Cysteinyl-tRNA(Cys) + 19 L-Glutaminyl-tRNA(Gln) + 40 Glycyl-tRNA(Gly) + 12 L-Histidyl-tRNA(His) + 41 L-Isoleucyl-tRNA(Ile) + 73 L-Leucyl-tRNA(Leu) + 52 L-Lysine-tRNA (Lys) + 13 L-Methionyl-tRNA (Met) + 29 L-Phenylalanyl-tRNA(Phe) + 44 L-Prolyl-tRNA(Pro) + 85 L-Seryl-tRNA(Ser) + 43 L-Threonyl-tRNA(Thr) + 4 L-Tryptophanyl-tRNA(Trp) + 40 L-Valyl-tRNA(Val) + 86 L-Aspartyl-tRNA(Asp) + 67 L-Glutamyl-tRNA(Glu) → 3106 H+ + 3106 Phosphate + 1553 ADP + 1553 GDP + 28 tRNA(Tyr) + 32 tRNA(Ala) + 28 tRNA(Arg) + 37 tRNA(Asn) + 3 tRNA(Cys) + 19 tRNA(Gln) + 40 tRNA(Gly) + 12 tRNA(His) + 41 tRNA(Ile) + 73 tRNA(Leu) + 52 tRNA(Lys) + 13 tRNA(Met) + 29 tRNA(Phe) + 44 tRNA(Pro) + 85 tRNA(Ser) + 43 tRNA(Thr) + 4 tRNA(Trp) + 40 tRNA(Val) + 86 tRNA(Asp) + 67 tRNA (Glu) + PAS_chr3_0512_peptide  (cytoplasm)

15844. r_PAS_chr3_0519_peptide_translation
   2218 H2O + 1109 ATP + 1109 GTP + 16 L-Tyrosyl-tRNA(Tyr) + 32 L-Alanyl-tRNA(Ala) + 12 L-Arginyl-tRNA(Arg) + 23 L-Asparaginyl-tRNA(Asn) + 3 L-Cysteinyl-tRNA(Cys) + 15 L-Glutaminyl-tRNA(Gln) + 39 Glycyl-tRNA(Gly) + 8 L-Histidyl-tRNA(His) + 57 L-Isoleucyl-tRNA(Ile) + 80 L-Leucyl-tRNA(Leu) + 25 L-Lysine-tRNA (Lys) + 9 L-Methionyl-tRNA (Met) + 41 L-Phenylalanyl-tRNA(Phe) + 19 L-Prolyl-tRNA(Pro) + 61 L-Seryl-tRNA(Ser) + 30 L-Threonyl-tRNA(Thr) + 8 L-Tryptophanyl-tRNA(Trp) + 45 L-Valyl-tRNA(Val) + 21 L-Aspartyl-tRNA(Asp) + 10 L-Glutamyl-tRNA(Glu) → 2218 H+ + 2218 Phosphate + 1109 ADP + 1109 GDP + 16 tRNA(Tyr) + 32 tRNA(Ala) + 12 tRNA(Arg) + 23 tRNA(Asn) + 3 tRNA(Cys) + 15 tRNA(Gln) + 39 tRNA(Gly) + 8 tRNA(His) + 57 tRNA(Ile) + 80 tRNA(Leu) + 25 tRNA(Lys) + 9 tRNA(Met) + 41 tRNA(Phe) + 19 tRNA(Pro) + 61 tRNA(Ser) + 30 tRNA(Thr) + 8 tRNA(Trp) + 45 tRNA(Val) + 21 tRNA(Asp) + 10 tRNA (Glu) + PAS_chr3_0519_peptide  (cytoplasm)

15845. r_PAS_chr3_0528_peptide_translation
   1782 H2O + 891 ATP + 891 GTP + 16 L-Tyrosyl-tRNA(Tyr) + 40 L-Alanyl-tRNA(Ala) + 11 L-Arginyl-tRNA(Arg) + 16 L-Asparaginyl-tRNA(Asn) + 6 L-Cysteinyl-tRNA(Cys) + 13 L-Glutaminyl-tRNA(Gln) + 29 Glycyl-tRNA(Gly) + 5 L-Histidyl-tRNA(His) + 28 L-Isoleucyl-tRNA(Ile) + 46 L-Leucyl-tRNA(Leu) + 34 L-Lysine-tRNA (Lys) + 8 L-Methionyl-tRNA (Met) + 16 L-Phenylalanyl-tRNA(Phe) + 22 L-Prolyl-tRNA(Pro) + 31 L-Seryl-tRNA(Ser) + 27 L-Threonyl-tRNA(Thr) + 6 L-Tryptophanyl-tRNA(Trp) + 34 L-Valyl-tRNA(Val) + 25 L-Aspartyl-tRNA(Asp) + 32 L-Glutamyl-tRNA(Glu) → 1782 H+ + 1782 Phosphate + 891 ADP + 891 GDP + 16 tRNA(Tyr) + 40 tRNA(Ala) + 11 tRNA(Arg) + 16 tRNA(Asn) + 6 tRNA(Cys) + 13 tRNA(Gln) + 29 tRNA(Gly) + 5 tRNA(His) + 28 tRNA(Ile) + 46 tRNA(Leu) + 34 tRNA(Lys) + 8 tRNA(Met) + 16 tRNA(Phe) + 22 tRNA(Pro) + 31 tRNA(Ser) + 27 tRNA(Thr) + 6 tRNA(Trp) + 34 tRNA(Val) + 25 tRNA(Asp) + 32 tRNA (Glu) + PAS_chr3_0528_peptide  (cytoplasm)

15846. r_PAS_chr3_0535_peptide_translation
   1538 H2O + 769 ATP + 769 GTP + 27 L-Tyrosyl-tRNA(Tyr) + 15 L-Alanyl-tRNA(Ala) + 10 L-Arginyl-tRNA(Arg) + 12 L-Asparaginyl-tRNA(Asn) + 3 L-Cysteinyl-tRNA(Cys) + 11 L-Glutaminyl-tRNA(Gln) + 22 Glycyl-tRNA(Gly) + 22 L-Histidyl-tRNA(His) + 13 L-Isoleucyl-tRNA(Ile) + 53 L-Leucyl-tRNA(Leu) + 20 L-Lysine-tRNA (Lys) + 13 L-Methionyl-tRNA (Met) + 26 L-Phenylalanyl-tRNA(Phe) + 20 L-Prolyl-tRNA(Pro) + 16 L-Seryl-tRNA(Ser) + 18 L-Threonyl-tRNA(Thr) + 8 L-Tryptophanyl-tRNA(Trp) + 28 L-Valyl-tRNA(Val) + 22 L-Aspartyl-tRNA(Asp) + 25 L-Glutamyl-tRNA(Glu) → 1538 H+ + 1538 Phosphate + 769 ADP + 769 GDP + 27 tRNA(Tyr) + 15 tRNA(Ala) + 10 tRNA(Arg) + 12 tRNA(Asn) + 3 tRNA(Cys) + 11 tRNA(Gln) + 22 tRNA(Gly) + 22 tRNA(His) + 13 tRNA(Ile) + 53 tRNA(Leu) + 20 tRNA(Lys) + 13 tRNA(Met) + 26 tRNA(Phe) + 20 tRNA(Pro) + 16 tRNA(Ser) + 18 tRNA(Thr) + 8 tRNA(Trp) + 28 tRNA(Val) + 22 tRNA(Asp) + 25 tRNA (Glu) + PAS_chr3_0535_peptide  (cytoplasm)

15847. r_PAS_chr3_0552_peptide_translation
   1326 H2O + 663 ATP + 663 GTP + 11 L-Tyrosyl-tRNA(Tyr) + 20 L-Alanyl-tRNA(Ala) + 14 L-Arginyl-tRNA(Arg) + 15 L-Asparaginyl-tRNA(Asn) + 2 L-Cysteinyl-tRNA(Cys) + 5 L-Glutaminyl-tRNA(Gln) + 20 Glycyl-tRNA(Gly) + 8 L-Histidyl-tRNA(His) + 28 L-Isoleucyl-tRNA(Ile) + 37 L-Leucyl-tRNA(Leu) + 22 L-Lysine-tRNA (Lys) + 12 L-Methionyl-tRNA (Met) + 16 L-Phenylalanyl-tRNA(Phe) + 12 L-Prolyl-tRNA(Pro) + 26 L-Seryl-tRNA(Ser) + 14 L-Threonyl-tRNA(Thr) + 2 L-Tryptophanyl-tRNA(Trp) + 29 L-Valyl-tRNA(Val) + 22 L-Aspartyl-tRNA(Asp) + 16 L-Glutamyl-tRNA(Glu) → 1326 H+ + 1326 Phosphate + 663 ADP + 663 GDP + 11 tRNA(Tyr) + 20 tRNA(Ala) + 14 tRNA(Arg) + 15 tRNA(Asn) + 2 tRNA(Cys) + 5 tRNA(Gln) + 20 tRNA(Gly) + 8 tRNA(His) + 28 tRNA(Ile) + 37 tRNA(Leu) + 22 tRNA(Lys) + 12 tRNA(Met) + 16 tRNA(Phe) + 12 tRNA(Pro) + 26 tRNA(Ser) + 14 tRNA(Thr) + 2 tRNA(Trp) + 29 tRNA(Val) + 22 tRNA(Asp) + 16 tRNA (Glu) + PAS_chr3_0552_peptide  (cytoplasm)

15848. r_PAS_chr3_0561_peptide_translation
   2490 H2O + 1245 ATP + 1245 GTP + 25 L-Tyrosyl-tRNA(Tyr) + 44 L-Alanyl-tRNA(Ala) + 26 L-Arginyl-tRNA(Arg) + 27 L-Asparaginyl-tRNA(Asn) + 4 L-Cysteinyl-tRNA(Cys) + 14 L-Glutaminyl-tRNA(Gln) + 46 Glycyl-tRNA(Gly) + 26 L-Histidyl-tRNA(His) + 42 L-Isoleucyl-tRNA(Ile) + 57 L-Leucyl-tRNA(Leu) + 32 L-Lysine-tRNA (Lys) + 12 L-Methionyl-tRNA (Met) + 29 L-Phenylalanyl-tRNA(Phe) + 29 L-Prolyl-tRNA(Pro) + 53 L-Seryl-tRNA(Ser) + 32 L-Threonyl-tRNA(Thr) + 11 L-Tryptophanyl-tRNA(Trp) + 40 L-Valyl-tRNA(Val) + 40 L-Aspartyl-tRNA(Asp) + 33 L-Glutamyl-tRNA(Glu) → 2490 H+ + 2490 Phosphate + 1245 ADP + 1245 GDP + 25 tRNA(Tyr) + 44 tRNA(Ala) + 26 tRNA(Arg) + 27 tRNA(Asn) + 4 tRNA(Cys) + 14 tRNA(Gln) + 46 tRNA(Gly) + 26 tRNA(His) + 42 tRNA(Ile) + 57 tRNA(Leu) + 32 tRNA(Lys) + 12 tRNA(Met) + 29 tRNA(Phe) + 29 tRNA(Pro) + 53 tRNA(Ser) + 32 tRNA(Thr) + 11 tRNA(Trp) + 40 tRNA(Val) + 40 tRNA(Asp) + 33 tRNA (Glu) + PAS_chr3_0561_peptide  (cytoplasm)

15849. r_PAS_chr3_0566_peptide_translation
   1566 H2O + 783 ATP + 783 GTP + 14 L-Tyrosyl-tRNA(Tyr) + 36 L-Alanyl-tRNA(Ala) + 11 L-Arginyl-tRNA(Arg) + 20 L-Asparaginyl-tRNA(Asn) + L-Cysteinyl-tRNA(Cys) + 12 L-Glutaminyl-tRNA(Gln) + 30 Glycyl-tRNA(Gly) + 9 L-Histidyl-tRNA(His) + 25 L-Isoleucyl-tRNA(Ile) + 37 L-Leucyl-tRNA(Leu) + 27 L-Lysine-tRNA (Lys) + 6 L-Methionyl-tRNA (Met) + 16 L-Phenylalanyl-tRNA(Phe) + 15 L-Prolyl-tRNA(Pro) + 32 L-Seryl-tRNA(Ser) + 20 L-Threonyl-tRNA(Thr) + 2 L-Tryptophanyl-tRNA(Trp) + 35 L-Valyl-tRNA(Val) + 18 L-Aspartyl-tRNA(Asp) + 25 L-Glutamyl-tRNA(Glu) → 1566 H+ + 1566 Phosphate + 783 ADP + 783 GDP + 14 tRNA(Tyr) + 36 tRNA(Ala) + 11 tRNA(Arg) + 20 tRNA(Asn) + tRNA(Cys) + 12 tRNA(Gln) + 30 tRNA(Gly) + 9 tRNA(His) + 25 tRNA(Ile) + 37 tRNA(Leu) + 27 tRNA(Lys) + 6 tRNA(Met) + 16 tRNA(Phe) + 15 tRNA(Pro) + 32 tRNA(Ser) + 20 tRNA(Thr) + 2 tRNA(Trp) + 35 tRNA(Val) + 18 tRNA(Asp) + 25 tRNA (Glu) + PAS_chr3_0566_peptide  (cytoplasm)

15850. r_PAS_chr3_0568_peptide_translation
   6978 H2O + 3489 ATP + 3489 GTP + 68 L-Tyrosyl-tRNA(Tyr) + 104 L-Alanyl-tRNA(Ala) + 86 L-Arginyl-tRNA(Arg) + 64 L-Asparaginyl-tRNA(Asn) + 20 L-Cysteinyl-tRNA(Cys) + 82 L-Glutaminyl-tRNA(Gln) + 111 Glycyl-tRNA(Gly) + 34 L-Histidyl-tRNA(His) + 100 L-Isoleucyl-tRNA(Ile) + 134 L-Leucyl-tRNA(Leu) + 91 L-Lysine-tRNA (Lys) + 56 L-Methionyl-tRNA (Met) + 56 L-Phenylalanyl-tRNA(Phe) + 133 L-Prolyl-tRNA(Pro) + 160 L-Seryl-tRNA(Ser) + 102 L-Threonyl-tRNA(Thr) + 14 L-Tryptophanyl-tRNA(Trp) + 110 L-Valyl-tRNA(Val) + 104 L-Aspartyl-tRNA(Asp) + 115 L-Glutamyl-tRNA(Glu) → 6978 H+ + 6978 Phosphate + 3489 ADP + 3489 GDP + 68 tRNA(Tyr) + 104 tRNA(Ala) + 86 tRNA(Arg) + 64 tRNA(Asn) + 20 tRNA(Cys) + 82 tRNA(Gln) + 111 tRNA(Gly) + 34 tRNA(His) + 100 tRNA(Ile) + 134 tRNA(Leu) + 91 tRNA(Lys) + 56 tRNA(Met) + 56 tRNA(Phe) + 133 tRNA(Pro) + 160 tRNA(Ser) + 102 tRNA(Thr) + 14 tRNA(Trp) + 110 tRNA(Val) + 104 tRNA(Asp) + 115 tRNA (Glu) + PAS_chr3_0568_peptide  (cytoplasm)

15851. r_PAS_chr3_0569_peptide_translation
   2706 H2O + 1353 ATP + 1353 GTP + 31 L-Tyrosyl-tRNA(Tyr) + 38 L-Alanyl-tRNA(Ala) + 30 L-Arginyl-tRNA(Arg) + 39 L-Asparaginyl-tRNA(Asn) + 8 L-Cysteinyl-tRNA(Cys) + 22 L-Glutaminyl-tRNA(Gln) + 59 Glycyl-tRNA(Gly) + 16 L-Histidyl-tRNA(His) + 33 L-Isoleucyl-tRNA(Ile) + 74 L-Leucyl-tRNA(Leu) + 38 L-Lysine-tRNA (Lys) + 13 L-Methionyl-tRNA (Met) + 34 L-Phenylalanyl-tRNA(Phe) + 30 L-Prolyl-tRNA(Pro) + 43 L-Seryl-tRNA(Ser) + 44 L-Threonyl-tRNA(Thr) + 6 L-Tryptophanyl-tRNA(Trp) + 49 L-Valyl-tRNA(Val) + 30 L-Aspartyl-tRNA(Asp) + 39 L-Glutamyl-tRNA(Glu) → 2706 H+ + 2706 Phosphate + 1353 ADP + 1353 GDP + 31 tRNA(Tyr) + 38 tRNA(Ala) + 30 tRNA(Arg) + 39 tRNA(Asn) + 8 tRNA(Cys) + 22 tRNA(Gln) + 59 tRNA(Gly) + 16 tRNA(His) + 33 tRNA(Ile) + 74 tRNA(Leu) + 38 tRNA(Lys) + 13 tRNA(Met) + 34 tRNA(Phe) + 30 tRNA(Pro) + 43 tRNA(Ser) + 44 tRNA(Thr) + 6 tRNA(Trp) + 49 tRNA(Val) + 30 tRNA(Asp) + 39 tRNA (Glu) + PAS_chr3_0569_peptide  (cytoplasm)

15852. r_PAS_chr3_0570_peptide_translation
   1238 H2O + 619 ATP + 619 GTP + 14 L-Tyrosyl-tRNA(Tyr) + 19 L-Alanyl-tRNA(Ala) + 13 L-Arginyl-tRNA(Arg) + 10 L-Asparaginyl-tRNA(Asn) + 3 L-Cysteinyl-tRNA(Cys) + 6 L-Glutaminyl-tRNA(Gln) + 14 Glycyl-tRNA(Gly) + 7 L-Histidyl-tRNA(His) + 31 L-Isoleucyl-tRNA(Ile) + 30 L-Leucyl-tRNA(Leu) + 22 L-Lysine-tRNA (Lys) + 14 L-Methionyl-tRNA (Met) + 12 L-Phenylalanyl-tRNA(Phe) + 16 L-Prolyl-tRNA(Pro) + 30 L-Seryl-tRNA(Ser) + 25 L-Threonyl-tRNA(Thr) + L-Tryptophanyl-tRNA(Trp) + 23 L-Valyl-tRNA(Val) + 8 L-Aspartyl-tRNA(Asp) + 11 L-Glutamyl-tRNA(Glu) → 1238 H+ + 1238 Phosphate + 619 ADP + 619 GDP + 14 tRNA(Tyr) + 19 tRNA(Ala) + 13 tRNA(Arg) + 10 tRNA(Asn) + 3 tRNA(Cys) + 6 tRNA(Gln) + 14 tRNA(Gly) + 7 tRNA(His) + 31 tRNA(Ile) + 30 tRNA(Leu) + 22 tRNA(Lys) + 14 tRNA(Met) + 12 tRNA(Phe) + 16 tRNA(Pro) + 30 tRNA(Ser) + 25 tRNA(Thr) + tRNA(Trp) + 23 tRNA(Val) + 8 tRNA(Asp) + 11 tRNA (Glu) + PAS_chr3_0570_peptide  (cytoplasm)

15853. r_PAS_chr3_0574_peptide_translation
   1446 H2O + 723 ATP + 723 GTP + 2 L-Tyrosyl-tRNA(Tyr) + 15 L-Alanyl-tRNA(Ala) + 20 L-Arginyl-tRNA(Arg) + 17 L-Asparaginyl-tRNA(Asn) + 11 L-Glutaminyl-tRNA(Gln) + 28 Glycyl-tRNA(Gly) + 9 L-Histidyl-tRNA(His) + 15 L-Isoleucyl-tRNA(Ile) + 27 L-Leucyl-tRNA(Leu) + 28 L-Lysine-tRNA (Lys) + 10 L-Methionyl-tRNA (Met) + 9 L-Phenylalanyl-tRNA(Phe) + 25 L-Prolyl-tRNA(Pro) + 33 L-Seryl-tRNA(Ser) + 30 L-Threonyl-tRNA(Thr) + 27 L-Valyl-tRNA(Val) + 24 L-Aspartyl-tRNA(Asp) + 31 L-Glutamyl-tRNA(Glu) → 1446 H+ + 1446 Phosphate + 723 ADP + 723 GDP + 2 tRNA(Tyr) + 15 tRNA(Ala) + 20 tRNA(Arg) + 17 tRNA(Asn) + 11 tRNA(Gln) + 28 tRNA(Gly) + 9 tRNA(His) + 15 tRNA(Ile) + 27 tRNA(Leu) + 28 tRNA(Lys) + 10 tRNA(Met) + 9 tRNA(Phe) + 25 tRNA(Pro) + 33 tRNA(Ser) + 30 tRNA(Thr) + 27 tRNA(Val) + 24 tRNA(Asp) + 31 tRNA (Glu) + PAS_chr3_0574_peptide  (cytoplasm)

15854. r_PAS_chr3_0576_peptide_translation
   2190 H2O + 1095 ATP + 1095 GTP + 15 L-Tyrosyl-tRNA(Tyr) + 61 L-Alanyl-tRNA(Ala) + 35 L-Arginyl-tRNA(Arg) + 17 L-Asparaginyl-tRNA(Asn) + 3 L-Cysteinyl-tRNA(Cys) + 27 L-Glutaminyl-tRNA(Gln) + 47 Glycyl-tRNA(Gly) + 2 L-Histidyl-tRNA(His) + 28 L-Isoleucyl-tRNA(Ile) + 59 L-Leucyl-tRNA(Leu) + 31 L-Lysine-tRNA (Lys) + 6 L-Methionyl-tRNA (Met) + 17 L-Phenylalanyl-tRNA(Phe) + 24 L-Prolyl-tRNA(Pro) + 38 L-Seryl-tRNA(Ser) + 24 L-Threonyl-tRNA(Thr) + 2 L-Tryptophanyl-tRNA(Trp) + 53 L-Valyl-tRNA(Val) + 23 L-Aspartyl-tRNA(Asp) + 35 L-Glutamyl-tRNA(Glu) → 2190 H+ + 2190 Phosphate + 1095 ADP + 1095 GDP + 15 tRNA(Tyr) + 61 tRNA(Ala) + 35 tRNA(Arg) + 17 tRNA(Asn) + 3 tRNA(Cys) + 27 tRNA(Gln) + 47 tRNA(Gly) + 2 tRNA(His) + 28 tRNA(Ile) + 59 tRNA(Leu) + 31 tRNA(Lys) + 6 tRNA(Met) + 17 tRNA(Phe) + 24 tRNA(Pro) + 38 tRNA(Ser) + 24 tRNA(Thr) + 2 tRNA(Trp) + 53 tRNA(Val) + 23 tRNA(Asp) + 35 tRNA (Glu) + PAS_chr3_0576_peptide  (cytoplasm)

15855. r_PAS_chr3_0578_peptide_translation
   1282 H2O + 641 ATP + 641 GTP + 9 L-Tyrosyl-tRNA(Tyr) + 15 L-Alanyl-tRNA(Ala) + 20 L-Arginyl-tRNA(Arg) + 10 L-Asparaginyl-tRNA(Asn) + 2 L-Cysteinyl-tRNA(Cys) + 11 L-Glutaminyl-tRNA(Gln) + 22 Glycyl-tRNA(Gly) + 12 L-Histidyl-tRNA(His) + 21 L-Isoleucyl-tRNA(Ile) + 34 L-Leucyl-tRNA(Leu) + 20 L-Lysine-tRNA (Lys) + 8 L-Methionyl-tRNA (Met) + 14 L-Phenylalanyl-tRNA(Phe) + 16 L-Prolyl-tRNA(Pro) + 26 L-Seryl-tRNA(Ser) + 18 L-Threonyl-tRNA(Thr) + 6 L-Tryptophanyl-tRNA(Trp) + 16 L-Valyl-tRNA(Val) + 15 L-Aspartyl-tRNA(Asp) + 25 L-Glutamyl-tRNA(Glu) → 1282 H+ + 1282 Phosphate + 641 ADP + 641 GDP + 9 tRNA(Tyr) + 15 tRNA(Ala) + 20 tRNA(Arg) + 10 tRNA(Asn) + 2 tRNA(Cys) + 11 tRNA(Gln) + 22 tRNA(Gly) + 12 tRNA(His) + 21 tRNA(Ile) + 34 tRNA(Leu) + 20 tRNA(Lys) + 8 tRNA(Met) + 14 tRNA(Phe) + 16 tRNA(Pro) + 26 tRNA(Ser) + 18 tRNA(Thr) + 6 tRNA(Trp) + 16 tRNA(Val) + 15 tRNA(Asp) + 25 tRNA (Glu) + PAS_chr3_0578_peptide  (cytoplasm)

15856. r_PAS_chr3_0579_peptide_translation
   2674 H2O + 1337 ATP + 1337 GTP + 25 L-Tyrosyl-tRNA(Tyr) + 70 L-Alanyl-tRNA(Ala) + 33 L-Arginyl-tRNA(Arg) + 22 L-Asparaginyl-tRNA(Asn) + 5 L-Cysteinyl-tRNA(Cys) + 23 L-Glutaminyl-tRNA(Gln) + 36 Glycyl-tRNA(Gly) + 17 L-Histidyl-tRNA(His) + 19 L-Isoleucyl-tRNA(Ile) + 70 L-Leucyl-tRNA(Leu) + 50 L-Lysine-tRNA (Lys) + 14 L-Methionyl-tRNA (Met) + 23 L-Phenylalanyl-tRNA(Phe) + 31 L-Prolyl-tRNA(Pro) + 41 L-Seryl-tRNA(Ser) + 35 L-Threonyl-tRNA(Thr) + 6 L-Tryptophanyl-tRNA(Trp) + 57 L-Valyl-tRNA(Val) + 40 L-Aspartyl-tRNA(Asp) + 51 L-Glutamyl-tRNA(Glu) → 2674 H+ + 2674 Phosphate + 1337 ADP + 1337 GDP + 25 tRNA(Tyr) + 70 tRNA(Ala) + 33 tRNA(Arg) + 22 tRNA(Asn) + 5 tRNA(Cys) + 23 tRNA(Gln) + 36 tRNA(Gly) + 17 tRNA(His) + 19 tRNA(Ile) + 70 tRNA(Leu) + 50 tRNA(Lys) + 14 tRNA(Met) + 23 tRNA(Phe) + 31 tRNA(Pro) + 41 tRNA(Ser) + 35 tRNA(Thr) + 6 tRNA(Trp) + 57 tRNA(Val) + 40 tRNA(Asp) + 51 tRNA (Glu) + PAS_chr3_0579_peptide  (cytoplasm)

15857. r_PAS_chr3_0585_peptide_translation
   822 H2O + 411 ATP + 411 GTP + 14 L-Tyrosyl-tRNA(Tyr) + 13 L-Alanyl-tRNA(Ala) + 15 L-Arginyl-tRNA(Arg) + 4 L-Asparaginyl-tRNA(Asn) + 5 L-Cysteinyl-tRNA(Cys) + 9 L-Glutaminyl-tRNA(Gln) + 11 Glycyl-tRNA(Gly) + 6 L-Histidyl-tRNA(His) + 9 L-Isoleucyl-tRNA(Ile) + 10 L-Leucyl-tRNA(Leu) + 8 L-Lysine-tRNA (Lys) + 14 L-Methionyl-tRNA (Met) + 7 L-Phenylalanyl-tRNA(Phe) + 14 L-Prolyl-tRNA(Pro) + 20 L-Seryl-tRNA(Ser) + 12 L-Threonyl-tRNA(Thr) + 4 L-Tryptophanyl-tRNA(Trp) + 17 L-Valyl-tRNA(Val) + 11 L-Aspartyl-tRNA(Asp) + 2 L-Glutamyl-tRNA(Glu) → 822 H+ + 822 Phosphate + 411 ADP + 411 GDP + 14 tRNA(Tyr) + 13 tRNA(Ala) + 15 tRNA(Arg) + 4 tRNA(Asn) + 5 tRNA(Cys) + 9 tRNA(Gln) + 11 tRNA(Gly) + 6 tRNA(His) + 9 tRNA(Ile) + 10 tRNA(Leu) + 8 tRNA(Lys) + 14 tRNA(Met) + 7 tRNA(Phe) + 14 tRNA(Pro) + 20 tRNA(Ser) + 12 tRNA(Thr) + 4 tRNA(Trp) + 17 tRNA(Val) + 11 tRNA(Asp) + 2 tRNA (Glu) + PAS_chr3_0585_peptide  (cytoplasm)

15858. r_PAS_chr3_0591_peptide_translation
   1510 H2O + 755 ATP + 755 GTP + 11 L-Tyrosyl-tRNA(Tyr) + 23 L-Alanyl-tRNA(Ala) + 13 L-Arginyl-tRNA(Arg) + 16 L-Asparaginyl-tRNA(Asn) + 8 L-Cysteinyl-tRNA(Cys) + 14 L-Glutaminyl-tRNA(Gln) + 32 Glycyl-tRNA(Gly) + 7 L-Histidyl-tRNA(His) + 28 L-Isoleucyl-tRNA(Ile) + 33 L-Leucyl-tRNA(Leu) + 20 L-Lysine-tRNA (Lys) + 12 L-Methionyl-tRNA (Met) + 17 L-Phenylalanyl-tRNA(Phe) + 14 L-Prolyl-tRNA(Pro) + 36 L-Seryl-tRNA(Ser) + 25 L-Threonyl-tRNA(Thr) + 2 L-Tryptophanyl-tRNA(Trp) + 26 L-Valyl-tRNA(Val) + 19 L-Aspartyl-tRNA(Asp) + 21 L-Glutamyl-tRNA(Glu) → 1510 H+ + 1510 Phosphate + 755 ADP + 755 GDP + 11 tRNA(Tyr) + 23 tRNA(Ala) + 13 tRNA(Arg) + 16 tRNA(Asn) + 8 tRNA(Cys) + 14 tRNA(Gln) + 32 tRNA(Gly) + 7 tRNA(His) + 28 tRNA(Ile) + 33 tRNA(Leu) + 20 tRNA(Lys) + 12 tRNA(Met) + 17 tRNA(Phe) + 14 tRNA(Pro) + 36 tRNA(Ser) + 25 tRNA(Thr) + 2 tRNA(Trp) + 26 tRNA(Val) + 19 tRNA(Asp) + 21 tRNA (Glu) + PAS_chr3_0591_peptide  (cytoplasm)

15859. r_PAS_chr3_0597_peptide_translation
   1654 H2O + 827 ATP + 827 GTP + 23 L-Tyrosyl-tRNA(Tyr) + 22 L-Alanyl-tRNA(Ala) + 20 L-Arginyl-tRNA(Arg) + 6 L-Asparaginyl-tRNA(Asn) + 8 L-Cysteinyl-tRNA(Cys) + 9 L-Glutaminyl-tRNA(Gln) + 24 Glycyl-tRNA(Gly) + 17 L-Histidyl-tRNA(His) + 27 L-Isoleucyl-tRNA(Ile) + 54 L-Leucyl-tRNA(Leu) + 11 L-Lysine-tRNA (Lys) + 6 L-Methionyl-tRNA (Met) + 27 L-Phenylalanyl-tRNA(Phe) + 23 L-Prolyl-tRNA(Pro) + 38 L-Seryl-tRNA(Ser) + 31 L-Threonyl-tRNA(Thr) + 9 L-Tryptophanyl-tRNA(Trp) + 34 L-Valyl-tRNA(Val) + 15 L-Aspartyl-tRNA(Asp) + 9 L-Glutamyl-tRNA(Glu) → 1654 H+ + 1654 Phosphate + 827 ADP + 827 GDP + 23 tRNA(Tyr) + 22 tRNA(Ala) + 20 tRNA(Arg) + 6 tRNA(Asn) + 8 tRNA(Cys) + 9 tRNA(Gln) + 24 tRNA(Gly) + 17 tRNA(His) + 27 tRNA(Ile) + 54 tRNA(Leu) + 11 tRNA(Lys) + 6 tRNA(Met) + 27 tRNA(Phe) + 23 tRNA(Pro) + 38 tRNA(Ser) + 31 tRNA(Thr) + 9 tRNA(Trp) + 34 tRNA(Val) + 15 tRNA(Asp) + 9 tRNA (Glu) + PAS_chr3_0597_peptide  (cytoplasm)

15860. r_PAS_chr3_0602_peptide_translation
   1342 H2O + 671 ATP + 671 GTP + 25 L-Tyrosyl-tRNA(Tyr) + 26 L-Alanyl-tRNA(Ala) + 11 L-Arginyl-tRNA(Arg) + 7 L-Asparaginyl-tRNA(Asn) + 5 L-Cysteinyl-tRNA(Cys) + 9 L-Glutaminyl-tRNA(Gln) + 18 Glycyl-tRNA(Gly) + 8 L-Histidyl-tRNA(His) + 19 L-Isoleucyl-tRNA(Ile) + 42 L-Leucyl-tRNA(Leu) + 21 L-Lysine-tRNA (Lys) + 6 L-Methionyl-tRNA (Met) + 27 L-Phenylalanyl-tRNA(Phe) + 10 L-Prolyl-tRNA(Pro) + 24 L-Seryl-tRNA(Ser) + 19 L-Threonyl-tRNA(Thr) + 7 L-Tryptophanyl-tRNA(Trp) + 32 L-Valyl-tRNA(Val) + 7 L-Aspartyl-tRNA(Asp) + 12 L-Glutamyl-tRNA(Glu) → 1342 H+ + 1342 Phosphate + 671 ADP + 671 GDP + 25 tRNA(Tyr) + 26 tRNA(Ala) + 11 tRNA(Arg) + 7 tRNA(Asn) + 5 tRNA(Cys) + 9 tRNA(Gln) + 18 tRNA(Gly) + 8 tRNA(His) + 19 tRNA(Ile) + 42 tRNA(Leu) + 21 tRNA(Lys) + 6 tRNA(Met) + 27 tRNA(Phe) + 10 tRNA(Pro) + 24 tRNA(Ser) + 19 tRNA(Thr) + 7 tRNA(Trp) + 32 tRNA(Val) + 7 tRNA(Asp) + 12 tRNA (Glu) + PAS_chr3_0602_peptide  (cytoplasm)

15861. r_PAS_chr3_0604_peptide_translation
   1370 H2O + 685 ATP + 685 GTP + 12 L-Tyrosyl-tRNA(Tyr) + 19 L-Alanyl-tRNA(Ala) + 10 L-Arginyl-tRNA(Arg) + 20 L-Asparaginyl-tRNA(Asn) + 6 L-Cysteinyl-tRNA(Cys) + 14 L-Glutaminyl-tRNA(Gln) + 23 Glycyl-tRNA(Gly) + 6 L-Histidyl-tRNA(His) + 29 L-Isoleucyl-tRNA(Ile) + 32 L-Leucyl-tRNA(Leu) + 17 L-Lysine-tRNA (Lys) + 4 L-Methionyl-tRNA (Met) + 8 L-Phenylalanyl-tRNA(Phe) + 14 L-Prolyl-tRNA(Pro) + 32 L-Seryl-tRNA(Ser) + 21 L-Threonyl-tRNA(Thr) + 2 L-Tryptophanyl-tRNA(Trp) + 29 L-Valyl-tRNA(Val) + 16 L-Aspartyl-tRNA(Asp) + 28 L-Glutamyl-tRNA(Glu) → 1370 H+ + 1370 Phosphate + 685 ADP + 685 GDP + 12 tRNA(Tyr) + 19 tRNA(Ala) + 10 tRNA(Arg) + 20 tRNA(Asn) + 6 tRNA(Cys) + 14 tRNA(Gln) + 23 tRNA(Gly) + 6 tRNA(His) + 29 tRNA(Ile) + 32 tRNA(Leu) + 17 tRNA(Lys) + 4 tRNA(Met) + 8 tRNA(Phe) + 14 tRNA(Pro) + 32 tRNA(Ser) + 21 tRNA(Thr) + 2 tRNA(Trp) + 29 tRNA(Val) + 16 tRNA(Asp) + 28 tRNA (Glu) + PAS_chr3_0604_peptide  (cytoplasm)

15862. r_PAS_chr3_0606_peptide_translation
   8470 H2O + 4235 ATP + 4235 GTP + 67 L-Tyrosyl-tRNA(Tyr) + 93 L-Alanyl-tRNA(Ala) + 89 L-Arginyl-tRNA(Arg) + 120 L-Asparaginyl-tRNA(Asn) + 31 L-Cysteinyl-tRNA(Cys) + 72 L-Glutaminyl-tRNA(Gln) + 88 Glycyl-tRNA(Gly) + 51 L-Histidyl-tRNA(His) + 162 L-Isoleucyl-tRNA(Ile) + 260 L-Leucyl-tRNA(Leu) + 137 L-Lysine-tRNA (Lys) + 39 L-Methionyl-tRNA (Met) + 128 L-Phenylalanyl-tRNA(Phe) + 69 L-Prolyl-tRNA(Pro) + 198 L-Seryl-tRNA(Ser) + 121 L-Threonyl-tRNA(Thr) + 24 L-Tryptophanyl-tRNA(Trp) + 104 L-Valyl-tRNA(Val) + 138 L-Aspartyl-tRNA(Asp) + 126 L-Glutamyl-tRNA(Glu) → 8470 H+ + 8470 Phosphate + 4235 ADP + 4235 GDP + 67 tRNA(Tyr) + 93 tRNA(Ala) + 89 tRNA(Arg) + 120 tRNA(Asn) + 31 tRNA(Cys) + 72 tRNA(Gln) + 88 tRNA(Gly) + 51 tRNA(His) + 162 tRNA(Ile) + 260 tRNA(Leu) + 137 tRNA(Lys) + 39 tRNA(Met) + 128 tRNA(Phe) + 69 tRNA(Pro) + 198 tRNA(Ser) + 121 tRNA(Thr) + 24 tRNA(Trp) + 104 tRNA(Val) + 138 tRNA(Asp) + 126 tRNA (Glu) + PAS_chr3_0606_peptide  (cytoplasm)